One subsystem of BiGGr 155864_8, a genome-scale metabolic model of Escherichia coli O157:H7 str. EDL933 (genome 155864.8): 301 reactions and 265 genes (part 2 of 2).
The model file names no subsystems; reactions are grouped by the subsystem or pathway that their identifiers have in BiGG, VMH, KEGG or MetaCyc, so a group may be only a fragment of its pathway.

reaction | equation | compartment | EC | gene rule | PMID
Na+/myo-inositol symporter (periplasm) | myo-inositol [periplasm] + sodium(1+) [periplasm] -> myo-inositol [cytosol] + sodium(1+) [cytosol] | several | - | LIHHHGLC_04725 | -
L-methionine R-oxide transport via ABC system (periplasm) | ATP(4-) [cytosol] + H2O [cytosol] + L-methionine (R)-S-oxide [periplasm] -> ADP(3-) [cytosol] + hydron [cytosol] + L-methionine (R)-S-oxide [cytosol] + phosphate [cytosol] | several | - | - | -
methanesulfonate transport via ABC system (periplasm) | ATP(4-) [cytosol] + H2O [cytosol] + methanesulfonate [periplasm] -> ADP(3-) [cytosol] + hydron [cytosol] + methanesulfonate [cytosol] + phosphate [cytosol] | several | - | LIHHHGLC_01118 and LIHHHGLC_01121 and LIHHHGLC_01119 | -
maltose transport via ABC system (periplasm) | ATP(4-) [cytosol] + H2O [cytosol] + maltose [periplasm] -> ADP(3-) [cytosol] + hydron [cytosol] + maltose [cytosol] + phosphate [cytosol] | several | 3.6.3.19 | LIHHHGLC_05097 and LIHHHGLC_05099 and LIHHHGLC_05096 and LIHHHGLC_05098 | -
Mannose-6-phosphate transport via phosphate antiport (periplasm) | alpha-D-mannose 6-phosphate(2-) [periplasm] + 2 phosphate [cytosol] -> alpha-D-mannose 6-phosphate(2-) [cytosol] + 2 phosphate [periplasm] | several | - | LIHHHGLC_04708 | -
Cobinamide transport via ABC system (uptake, periplasm) | ATP(4-) [cytosol] + cobinamide [periplasm] + H2O [cytosol] -> ADP(3-) [cytosol] + cobinamide [cytosol] + hydron [cytosol] + phosphate [cytosol] | several | 3.6.3.33 | LIHHHGLC_02504 and LIHHHGLC_00156 and LIHHHGLC_02502 | -
mannitol transport via PEP:Pyr PTS (periplasm) | D-mannitol [periplasm] + phosphonatoenolpyruvate [cytosol] -> D-mannitol 1-phosphate(2-) [cytosol] + pyruvate [cytosol] | several | - | (LIHHHGLC_03368 and LIHHHGLC_04585 and LIHHHGLC_03369) or (LIHHHGLC_03368 and LIHHHGLC_03908 and LIHHHGLC_03907 and LIHHHGLC_03369) or (LIHHHGLC_03368 and LIHHHGLC_03651 and LIHHHGLC_03648 and LIHHHGLC_03650 and LIHHHGLC_03369) | -
NMN permease (periplasm) | NMN(-) [periplasm] -> NMN(-) [cytosol] | several | - | LIHHHGLC_00786 | -
Pantothenate sodium symporter (periplasm) | sodium(1+) [periplasm] + (R)-pantothenate [periplasm] -> sodium(1+) [cytosol] + (R)-pantothenate [cytosol] | several | - | LIHHHGLC_04220 | -
L-proline transport via ABC system (periplasm) | ATP(4-) [cytosol] + H2O [cytosol] + L-proline [periplasm] -> ADP(3-) [cytosol] + hydron [cytosol] + phosphate [cytosol] + L-proline [cytosol] | several | - | LIHHHGLC_03624 and LIHHHGLC_03625 and LIHHHGLC_03626 | -
Na+/Proline-L symporter (periplasm) | sodium(1+) [periplasm] + L-proline [periplasm] -> sodium(1+) [cytosol] + L-proline [cytosol] | several | - | LIHHHGLC_01353 | -
putrescine transport via ABC system (periplasm) | ATP(4-) [cytosol] + H2O [cytosol] + 1,4-butanediammonium [periplasm] -> ADP(3-) [cytosol] + hydron [cytosol] + phosphate [cytosol] + 1,4-butanediammonium [cytosol] | several | 3.6.3.31 | (LIHHHGLC_00939 and LIHHHGLC_00940 and LIHHHGLC_00942 and LIHHHGLC_00941) or (LIHHHGLC_02070 and LIHHHGLC_02068 and LIHHHGLC_02069 and LIHHHGLC_02067) or (LIHHHGLC_01645 and LIHHHGLC_01646 and LIHHHGLC_01577 and LIHHHGLC_01576) | -
Adenosylcobalamin transport via ABC system (periplasm) | cobamamide [periplasm] + ATP(4-) [cytosol] + H2O [cytosol] -> cobamamide [cytosol] + ADP(3-) [cytosol] + hydron [cytosol] + phosphate [cytosol] | several | - | LIHHHGLC_02502 and LIHHHGLC_00156 and LIHHHGLC_02504 | -
L-carnitine transport via ABC system (periplasm) | ATP(4-) [cytosol] + (R)-carnitine [periplasm] + H2O [cytosol] -> ADP(3-) [cytosol] + (R)-carnitine [cytosol] + hydron [cytosol] + phosphate [cytosol] | several | - | LIHHHGLC_03626 and LIHHHGLC_03624 and LIHHHGLC_03625 | -
crotonobetaine transport via ABC system (periplasm) | ATP(4-) [cytosol] + (E)-4-(trimethylammonio)but-2-enoate [periplasm] + H2O [cytosol] -> ADP(3-) [cytosol] + (E)-4-(trimethylammonio)but-2-enoate [cytosol] + hydron [cytosol] + phosphate [cytosol] | several | - | LIHHHGLC_03625 and LIHHHGLC_03624 and LIHHHGLC_03626 | -
D-ribose transport via ABC system (periplasm) | ATP(4-) [cytosol] + H2O [cytosol] + D-ribofuranose [periplasm] -> ADP(3-) [cytosol] + hydron [cytosol] + phosphate [cytosol] + D-ribofuranose [cytosol] | several | 3.6.3.17 | (LIHHHGLC_05297 and LIHHHGLC_05295 and LIHHHGLC_05296 and LIHHHGLC_05298) or (LIHHHGLC_04793 and LIHHHGLC_04794 and LIHHHGLC_04792 and LIHHHGLC_04791) | -
Glycerol-3-phosphate : phosphate antiporter (periplasm) | sn-glycerol 3-phosphate(2-) [periplasm] + phosphate [cytosol] -> sn-glycerol 3-phosphate(2-) [cytosol] + phosphate [periplasm] | several | - | LIHHHGLC_03201 | -
glycolate transport via sodium symport (periplasm) | glycolate [periplasm] + sodium(1+) [periplasm] -> glycolate [cytosol] + sodium(1+) [cytosol] | several | - | LIHHHGLC_05131 | -
glycerol transport via channel (periplasm) | glycerol [cytosol] <-> glycerol [periplasm] | several | - | LIHHHGLC_04974 | -
H2O transport via diffusion (periplasm) | H2O [periplasm] <-> H2O [cytosol] | several | - | LIHHHGLC_00966 | -
L-glutamine transport via ABC system (periplasm) | ATP(4-) [cytosol] + L-glutamine [periplasm] + H2O [cytosol] -> ADP(3-) [cytosol] + L-glutamine [cytosol] + hydron [cytosol] + phosphate [cytosol] | several | 3.6.3.21 | LIHHHGLC_00892 and LIHHHGLC_00890 and LIHHHGLC_00891 | -
L-glutamate transport via ABC system (periplasm) | ATP(4-) [cytosol] + L-glutamate(1-) [periplasm] + H2O [cytosol] -> ADP(3-) [cytosol] + L-glutamate(1-) [cytosol] + hydron [cytosol] + phosphate [cytosol] | several | 3.6.3.21 | LIHHHGLC_00686 and LIHHHGLC_00688 and LIHHHGLC_00687 and LIHHHGLC_00685 | -
L-histidine transport via ABC system (periplasm) | ATP(4-) [cytosol] + H2O [cytosol] + L-histidine zwitterion [periplasm] -> ADP(3-) [cytosol] + hydron [cytosol] + L-histidine zwitterion [cytosol] + phosphate [cytosol] | several | 3.6.3.21 | LIHHHGLC_03265 and LIHHHGLC_03264 and LIHHHGLC_03266 and LIHHHGLC_03267 | -
Na+/glutamate symport (periplasm) | L-glutamate(1-) [periplasm] + sodium(1+) [periplasm] -> L-glutamate(1-) [cytosol] + sodium(1+) [cytosol] | several | - | LIHHHGLC_04640 | -
Glyceraldehyde facilitated diffusion (periplasm) | D-glyceraldehyde [periplasm] <-> D-glyceraldehyde [cytosol] | several | - | LIHHHGLC_04974 | -
D-glucose transport via PEP:Pyr PTS (periplasm) | D-glucopyranose [periplasm] + phosphonatoenolpyruvate [cytosol] -> D-glucopyranose 6-phosphate(2-) [cytosol] + pyruvate [cytosol] | several | - | (LIHHHGLC_02410 and LIHHHGLC_03368 and LIHHHGLC_03370 and LIHHHGLC_03369) or (LIHHHGLC_01556 and LIHHHGLC_03369 and LIHHHGLC_03368 and LIHHHGLC_03370) or (LIHHHGLC_02614 and LIHHHGLC_03368 and LIHHHGLC_02613 and LIHHHGLC_02612 and LIHHHGLC_03369) | -
Urea transport via facilitate diffusion (periplasm) | carbamimidic acid [periplasm] <-> carbamimidic acid [cytosol] | several | - | LIHHHGLC_04974 | -
sn-Glycerol 3-phosphate transport via ABC system (periplasm) | ATP(4-) [cytosol] + sn-glycerol 3-phosphate(2-) [periplasm] + H2O [cytosol] -> ADP(3-) [cytosol] + sn-glycerol 3-phosphate(2-) [cytosol] + hydron [cytosol] + phosphate [cytosol] | several | 3.6.3.20 | LIHHHGLC_04398 and LIHHHGLC_04397 and LIHHHGLC_04399 and LIHHHGLC_04396 | -
D-galactose transport via ABC system (periplasm) | ATP(4-) [cytosol] + alpha-D-galactose [periplasm] + H2O [cytosol] -> ADP(3-) [cytosol] + alpha-D-galactose [cytosol] + hydron [cytosol] + phosphate [cytosol] | several | 3.6.3.17 | (LIHHHGLC_03112 and LIHHHGLC_03113 and LIHHHGLC_03114) or (LIHHHGLC_05295 and LIHHHGLC_05297 and LIHHHGLC_05296 and LIHHHGLC_05298) | -
arsenite efflux via ATP hydrolysis (periplasm) | arsenite(3-) [cytosol] + ATP(4-) [cytosol] + H2O [cytosol] -> ADP(3-) [cytosol] + arsenite(3-) [periplasm] + hydron [cytosol] + phosphate [cytosol] | several | 3.6.3.16 | LIHHHGLC_04476 | -
cellobiose transport via PEP:Pyr PTS | cellobiose [extracellular space] + phosphonatoenolpyruvate [cytosol] -> 6-phosphonato-beta-D-glucosyl-(1->4)-D-glucose(2-) [cytosol] + pyruvate [cytosol] | several | - | (LIHHHGLC_03662 and LIHHHGLC_03369 and LIHHHGLC_03368) or (LIHHHGLC_03369 and LIHHHGLC_02530 and LIHHHGLC_02529 and LIHHHGLC_02528 and LIHHHGLC_03368) | -
D-mannose transport via PEP:Pyr PTS (periplasm) | D-mannopyranose [periplasm] + phosphonatoenolpyruvate [cytosol] -> alpha-D-mannose 6-phosphate(2-) [cytosol] + pyruvate [cytosol] | several | - | LIHHHGLC_02614 and LIHHHGLC_02613 and LIHHHGLC_02612 and LIHHHGLC_03369 and LIHHHGLC_03368 | -
maltose transport via PEP:Pyr PTS (periplasm) | maltose [periplasm] + phosphonatoenolpyruvate [cytosol] -> alpha-maltose 6'-phosphate(2-) [cytosol] + pyruvate [cytosol] | several | - | LIHHHGLC_02410 and LIHHHGLC_03370 and LIHHHGLC_03368 and LIHHHGLC_03369 | -
D-cysteine uptake via ABC system (periplasm) | ATP(4-) [cytosol] + D-cysteine zwitterion [periplasm] + H2O [cytosol] -> ADP(3-) [cytosol] + D-cysteine zwitterion [cytosol] + hydron [cytosol] + phosphate [cytosol] | several | - | - | -
D-glucose transport via ABC system (periplasm) | ATP(4-) [cytosol] + D-glucopyranose [periplasm] + H2O [cytosol] -> ADP(3-) [cytosol] + D-glucopyranose [cytosol] + hydron [cytosol] + phosphate [cytosol] | several | 3.6.3.17 | LIHHHGLC_03113 and LIHHHGLC_03112 and LIHHHGLC_03114 | -
O-Acetyl-L-serine export via facilitated transport | O-acetyl-L-serine [cytosol] -> O-acetyl-L-serine [periplasm] | several | - | LIHHHGLC_03529 or LIHHHGLC_01967 | -
sn-glycerol-3-phosphoglycerol transport via ABC system (periplasm) | ATP(4-) [cytosol] + sn-glycero-3-phosphoglycerol(1-) [periplasm] + H2O [cytosol] -> ADP(3-) [cytosol] + sn-glycero-3-phosphoglycerol(1-) [cytosol] + hydron [cytosol] + phosphate [cytosol] | several | - | LIHHHGLC_04396 and LIHHHGLC_04397 and LIHHHGLC_04399 and LIHHHGLC_04398 | -
sn-glycerol-3-phosphoethanolamine transport via ABC system (periplasm) | ATP(4-) [cytosol] + 1-(sn-glycero-3-O-phosphonato)-1D-myo-inositol [periplasm] + H2O [cytosol] -> ADP(3-) [cytosol] + 1-(sn-glycero-3-O-phosphonato)-1D-myo-inositol [cytosol] + hydron [cytosol] + phosphate [cytosol] | several | - | LIHHHGLC_04396 and LIHHHGLC_04397 and LIHHHGLC_04399 and LIHHHGLC_04398 | -
sn-glycerol-3-phosphoserine transport via ABC system (periplasm) | ATP(4-) [cytosol] + sn-glycero-3-phosphoserine(1-) [periplasm] + H2O [cytosol] -> ADP(3-) [cytosol] + sn-glycero-3-phosphoserine(1-) [cytosol] + hydron [cytosol] + phosphate [cytosol] | several | - | LIHHHGLC_04396 and LIHHHGLC_04397 and LIHHHGLC_04399 and LIHHHGLC_04398 | -
phosphatidate transport via ABC system (n-C16:0, periplasm) | ATP(4-) [cytosol] + H2O [cytosol] + 1,2-dihexadecanoyl-sn-glycerol-3-phosphate(2-) [cytosol] -> ADP(3-) [cytosol] + hydron [cytosol] + 1,2-dihexadecanoyl-sn-glycerol-3-phosphate(2-) [periplasm] + phosphate [cytosol] | several | - | LIHHHGLC_01099 | -
D-alanyl-D-alanine (DalaDala) transport via ABC system (periplasm) | D-alanyl-D-alanine zwitterion [periplasm] + ATP(4-) [cytosol] + H2O [cytosol] -> ADP(3-) [cytosol] + D-alanyl-D-alanine zwitterion [cytosol] + hydron [cytosol] + phosphate [cytosol] | several | - | (LIHHHGLC_04530 and LIHHHGLC_04528 and LIHHHGLC_04529 and LIHHHGLC_04526 and LIHHHGLC_04527) or (LIHHHGLC_02016 and LIHHHGLC_02017 and LIHHHGLC_02020 and LIHHHGLC_02018 and LIHHHGLC_02019) | -
sn-glycerol-3-phosphoethanolamine transport via ABC system (periplasm) | ATP(4-) [cytosol] + glycerophosphatidylethanolamine [periplasm] + H2O [cytosol] -> ADP(3-) [cytosol] + glycerophosphatidylethanolamine [cytosol] + hydron [cytosol] + phosphate [cytosol] | several | - | LIHHHGLC_04396 and LIHHHGLC_04397 and LIHHHGLC_04399 and LIHHHGLC_04398 | -
sn-glycerol-3-phosphocholine transport via ABC system (periplasm) | ATP(4-) [cytosol] + choline alfoscerate [periplasm] + H2O [cytosol] -> ADP(3-) [cytosol] + choline alfoscerate [cytosol] + hydron [cytosol] + phosphate [cytosol] | several | - | LIHHHGLC_04396 and LIHHHGLC_04397 and LIHHHGLC_04399 and LIHHHGLC_04398 | -
1,2 diacylglycerol transport via flipping (periplasm to cytoplasm, n-C14:1) | 1,2-di-(7Z-tetradecenoyl)-sn-glycerol [periplasm] -> 1,2-di-(7Z-tetradecenoyl)-sn-glycerol [cytosol] | several | - | - | -
L-Prolinylglycine (Pro-Gly) transport via ABC system (periplasm) | ATP(4-) [cytosol] + H2O [cytosol] + L-prolinylglycine zwitterion [periplasm] -> ADP(3-) [cytosol] + hydron [cytosol] + phosphate [cytosol] + L-prolinylglycine zwitterion [cytosol] | several | - | LIHHHGLC_04530 and LIHHHGLC_04528 and LIHHHGLC_04526 and LIHHHGLC_04527 and LIHHHGLC_04529 | -
Fructose transport via PEP:Pyr PTS (f6p generating) (periplasm) | beta-D-fructofuranose [periplasm] + phosphonatoenolpyruvate [cytosol] -> beta-D-fructofuranose 6-phosphate(2-) [cytosol] + pyruvate [cytosol] | several | - | LIHHHGLC_02613 and LIHHHGLC_02612 and LIHHHGLC_03369 and LIHHHGLC_02614 and LIHHHGLC_03368 | -
Glucose-6-phosphate transport via phosphate antiport (periplasm) | D-glucopyranose 6-phosphate(2-) [periplasm] + 2 phosphate [cytosol] -> D-glucopyranose 6-phosphate(2-) [cytosol] + 2 phosphate [periplasm] | several | - | LIHHHGLC_04708 | -
(S)-Propane-1,2-diol facilitated transport (periplasm) | (S)-propane-1,2-diol [periplasm] <-> (S)-propane-1,2-diol [cytosol] | several | - | - | -
D-glucosamine transport via PEP:Pyr PTS (periplasm) | 2-ammonio-2-deoxy-D-glucopyranose [periplasm] + phosphonatoenolpyruvate [cytosol] -> alpha-D-glucosamine 6-phosphate(1-) [cytosol] + pyruvate [cytosol] | several | - | LIHHHGLC_03368 and LIHHHGLC_03369 and LIHHHGLC_02614 and LIHHHGLC_02612 and LIHHHGLC_02613 | -
(R)-Propane-1,2-diol facilitated transport (periplasm) | (R)-propane-1,2-diol [periplasm] <-> (R)-propane-1,2-diol [cytosol] | several | - | - | -
KDO(2)-lipid IV A transport via ABC system (periplasm) | ATP(4-) [cytosol] + H2O [cytosol] + (KDO)2-lipid IVA(6-) [cytosol] -> ADP(3-) [cytosol] + hydron [cytosol] + (KDO)2-lipid IVA(6-) [periplasm] + phosphate [cytosol] | several | - | LIHHHGLC_01099 | -
Fructose-6-phosphate transport via phosphate antiport (periplasm) | beta-D-fructofuranose 6-phosphate(2-) [periplasm] + 2 phosphate [cytosol] -> beta-D-fructofuranose 6-phosphate(2-) [cytosol] + 2 phosphate [periplasm] | several | - | LIHHHGLC_04708 | -
propanal transport via channel (periplasm) | propanal [cytosol] <-> propanal [periplasm] | several | - | - | -
D-Glucosamine 6-phosphate transport via phosphate antiport (periplasm) | alpha-D-glucosamine 6-phosphate(1-) [periplasm] + 2 phosphate [cytosol] -> alpha-D-glucosamine 6-phosphate(1-) [cytosol] + 2 phosphate [periplasm] | several | - | LIHHHGLC_04708 | -
phosphatidylethanolamine transport via ABC system (n-C16:0, periplasm) | ATP(4-) [cytosol] + H2O [cytosol] + 1,2-dihexadecanoyl-sn-glycero-3-phosphoethanolamine zwitterion [cytosol] -> ADP(3-) [cytosol] + hydron [cytosol] + 1,2-dihexadecanoyl-sn-glycero-3-phosphoethanolamine zwitterion [periplasm] + phosphate [cytosol] | several | - | LIHHHGLC_01099 | -
1,2 diacylglycerol transport via flipping (periplasm to cytoplasm, n-C14:0) | 1,2 ditetradecanoylglycerol [periplasm] -> 1,2 ditetradecanoylglycerol [cytosol] | several | - | - | -
1,2 diacylglycerol transport via flipping (periplasm to cytoplasm, n-C16:0) | 1,2-dipalmitoyl-sn-glycerol [periplasm] -> 1,2-dipalmitoyl-sn-glycerol [cytosol] | several | - | - | -
1,2 diacylglycerol transport via flipping (periplasm to cytoplasm, n-C18:0) | 1,2-dioctadecanoyl-sn-glycerol [periplasm] -> 1,2-dioctadecanoyl-sn-glycerol [cytosol] | several | - | - | -
phosphatidate transport via ABC system (n-C14:0, periplasm) | ATP(4-) [cytosol] + H2O [cytosol] + 1,2-dimyrsitoylphosphatidate(2-) [cytosol] -> ADP(3-) [cytosol] + hydron [cytosol] + 1,2-dimyrsitoylphosphatidate(2-) [periplasm] + phosphate [cytosol] | several | - | LIHHHGLC_01099 | -
1,2 diacylglycerol transport via flipping (periplasm to cytoplasm, n-C12:0) | 1,2-dilauroyl-sn-glycerol [periplasm] -> 1,2-dilauroyl-sn-glycerol [cytosol] | several | - | - | -
2-Acyl-sn-glycero-3-phosphoethanolamine (n-C14:0) transporter via facilitated diffusion (periplasm) | PE(0:0/14:0) [periplasm] -> PE(0:0/14:0) [cytosol] | several | - | LIHHHGLC_03788 | -
2-Acyl-sn-glycero-3-phosphoethanolamine (n-C16:0) transporter via facilitated diffusion (periplasm) | 2-hexadecanoyl-sn-glycero-3-phosphoethanolamine zwitterion [periplasm] -> 2-hexadecanoyl-sn-glycero-3-phosphoethanolamine zwitterion [cytosol] | several | - | LIHHHGLC_03788 | -
2-Acyl-sn-glycero-3-phosphoethanolamine (n-C18:0) transporter via facilitated diffusion (periplasm) | 2-octadecanoyl-sn-glycero-3-phosphoethanolamine [periplasm] -> 2-octadecanoyl-sn-glycero-3-phosphoethanolamine [cytosol] | several | - | LIHHHGLC_03788 | -
phosphatidylethanolamine transport via ABC system (n-C18:0, periplasm) | ATP(4-) [cytosol] + H2O [cytosol] + 1,2-distearoylphosphatidylethanolamine zwitterion [cytosol] -> ADP(3-) [cytosol] + hydron [cytosol] + 1,2-distearoylphosphatidylethanolamine zwitterion [periplasm] + phosphate [cytosol] | several | - | LIHHHGLC_01099 | -
L-Cysteinylglycine (Cys-Gly) transport via ABC system (periplasm) | ATP(4-) [cytosol] + L-cysteinylglycine zwitterion [periplasm] + H2O [cytosol] -> ADP(3-) [cytosol] + L-cysteinylglycine zwitterion [cytosol] + hydron [cytosol] + phosphate [cytosol] | several | - | LIHHHGLC_04530 and LIHHHGLC_04528 and LIHHHGLC_04529 and LIHHHGLC_04526 and LIHHHGLC_04527 | -
1,2 diacylglycerol transport via flipping (periplasm to cytoplasm, n-C16:1) | 1,2-di-palmitoleoyl-2-sn-glycerol [periplasm] -> 1,2-di-palmitoleoyl-2-sn-glycerol [cytosol] | several | - | - | -
1,2 diacylglycerol transport via flipping (periplasm to cytoplasm, n-C18:1) | 1,2-di-[(11Z)-octadecenoyl]glycerol [periplasm] -> 1,2-di-[(11Z)-octadecenoyl]glycerol [cytosol] | several | - | - | -
Na+/Propionate symporter (periplasm) | sodium(1+) [periplasm] + propionate [periplasm] -> sodium(1+) [cytosol] + propionate [cytosol] | several | - | LIHHHGLC_01353 | -
D-xylonate reversible tranposrt (periplasm) | D-xylonate [periplasm] <-> D-xylonate [cytosol] | several | - | - | -
2-Deoxy-D-glucose transport via PEP:Pyr PTS (periplasm) | 2-deoxy-D-glucopyranose [periplasm] + phosphonatoenolpyruvate [cytosol] -> 2-deoxy-D-glucopyranose 6-phosphate(2-) [cytosol] + pyruvate [cytosol] | several | - | LIHHHGLC_03368 and LIHHHGLC_02612 and LIHHHGLC_02614 and LIHHHGLC_03369 and LIHHHGLC_02613 | -
arbutin transport via PEP:Pyr PTS (periplasm) | hydroquinone O-beta-D-glucopyranoside [periplasm] + phosphonatoenolpyruvate [cytosol] -> arbutin 6-phosphate(2-) [cytosol] + pyruvate [cytosol] | several | - | LIHHHGLC_03662 and LIHHHGLC_03369 and LIHHHGLC_03368 | -
pyridoxal import | pyridoxal [periplasm] -> pyridoxal [cytosol] | several | - | - | -
pyridoxine import | pyridoxine [periplasm] -> pyridoxine [cytosol] | several | - | - | -
pyridoxamine import | pyridoxaminium(1+) [periplasm] -> pyridoxaminium(1+) [cytosol] | several | - | - | -
chitobiose transport via PEP:Pyr PTS (periplasm) | N,N'-diacetylchitobiose [periplasm] + phosphonatoenolpyruvate [cytosol] -> diacetylchitobiose-6'-phosphate(2-) [cytosol] + pyruvate [cytosol] | several | - | LIHHHGLC_02530 and LIHHHGLC_02529 and LIHHHGLC_02528 and LIHHHGLC_03368 and LIHHHGLC_03369 | -
F- efflux transport | fluoride [cytosol] -> fluoride [periplasm] | several | - | LIHHHGLC_00656 | -
2,3-dihydroxypropane 1-sulfonate transporter | 3-sulfopropanediol(1-) [cytosol] -> 3-sulfopropanediol(1-) [periplasm] | several | - | LIHHHGLC_04917 | -
sulfoquinovose transporter | 6-sulfo-alpha-D-quinovose(1-) [periplasm] -> 6-sulfo-alpha-D-quinovose(1-) [cytosol] | several | - | LIHHHGLC_04916 | -
Quinate transport (periplasm) | (-)-quinic acid [periplasm] <-> (-)-quinic acid [cytosol] | several | - | - | -
sn-Glycerol 2-phosphate transport via ABC system (periplasm) | ATP(4-) [cytosol] + glycerol 2-phosphate(2-) [periplasm] + H2O [cytosol] -> ADP(3-) [cytosol] + glycerol 2-phosphate(2-) [cytosol] + hydron [cytosol] + phosphate [cytosol] | several | - | LIHHHGLC_04396 and LIHHHGLC_04399 and LIHHHGLC_04397 and LIHHHGLC_04398 | -
cystine efflux transport | L-cystine [cytosol] -> L-cystine [periplasm] | several | - | LIHHHGLC_04998 | -
pseudouridine transport via permease | pseudouridine [periplasm] -> pseudouridine [cytosol] | several | - | LIHHHGLC_03128 | -
Methane Transport(periplasm) | methane [cytosol] -> methane [periplasm] | several | - | - | -
copper transport out via permease (no H+) | copper(1+) [cytosol] -> copper(1+) [periplasm] | several | - | LIHHHGLC_04254 or LIHHHGLC_00509 or LIHHHGLC_02206 or LIHHHGLC_00606 or LIHHHGLC_05227 or LIHHHGLC_03894 or LIHHHGLC_00889 | -
CO2 transporter via diffusion (periplasm) | CO2 [periplasm] <-> CO2 [cytosol] | several | - | none (spontaneous) | -
acetaldehyde reversible transport (periplasm) | acetaldehyde [periplasm] <-> acetaldehyde [cytosol] | several | - | none (spontaneous) | -
formaldehyde transport via diffusion (periplasm) | formaldehyde [periplasm] <-> formaldehyde [cytosol] | several | - | none (spontaneous) | -
h2s transport (periplasm) | hydrogen sulfide [cytosol] -> hydrogen sulfide [periplasm] | several | - | none (spontaneous) | -
hydrogen transport diffusion (periplasm) | dihydrogen [periplasm] <-> dihydrogen [cytosol] | several | - | none (spontaneous) | -
Methanol reversible transport via diffusion (periplasm) | methanol [periplasm] <-> methanol [cytosol] | several | - | none (spontaneous) | -
ethanol reversible transport via diffusion (periplasm) | ethanol [periplasm] <-> ethanol [cytosol] | several | - | none (spontaneous) | -
Dimethyl sulfoxide transport via diffusion (periplasm) | dimethyl sulfoxide [periplasm] <-> dimethyl sulfoxide [cytosol] | several | - | none (spontaneous) | -
D-allose transport via ABC system (periplasm) | aldehydo-D-allose [periplasm] + ATP(4-) [cytosol] + H2O [cytosol] -> ADP(3-) [cytosol] + aldehydo-D-allose [cytosol] + hydron [cytosol] + phosphate [cytosol] | several | - | GAP | -
2-O-alpha-mannosyl-D-glycerate transport via PEP:Pyr PTS (periplasm) | 2-(alpha-D-mannosyl)-D-glycerate [periplasm] + phosphonatoenolpyruvate [cytosol] -> 2-O-(6-phospho-alpha-D-mannosyl)-D-glycerate [cytosol] + pyruvate [cytosol] | several | - | GAP | -
Galactitol transport via PEP:Pyr PTS (periplasm) | galactitol [periplasm] + phosphonatoenolpyruvate [cytosol] -> galactitol 1-phosphate(2-) [cytosol] + pyruvate [cytosol] | several | - | GAP | -
Na+/ 2,3-Dioxo-L-gulonate symport (periplasm) | 2,3-diketogulonate [periplasm] + sodium(1+) [periplasm] -> 2,3-diketogulonate [cytosol] + sodium(1+) [cytosol] | several | - | GAP | -
methylpshophonic acid abc transporter | ATP(4-) [cytosol] + H2O [cytosol] + methylphosphonate(1-) [periplasm] -> ADP(3-) [cytosol] + hydron [cytosol] + methylphosphonate(1-) [cytosol] + phosphate [cytosol] | several | - | GAP | -
L-valine transport via ABC system (periplasm) | ATP(4-) [cytosol] + H2O [cytosol] + L-valine zwitterion [periplasm] -> ADP(3-) [cytosol] + hydron [cytosol] + phosphate [cytosol] + L-valine zwitterion [cytosol] | several | - | LIHHHGLC_04404 and LIHHHGLC_04403 and LIHHHGLC_04409 and LIHHHGLC_04402 and LIHHHGLC_04401 | -
L-valine transport out via proton antiport (periplasm) | hydron [periplasm] + L-valine zwitterion [cytosol] -> hydron [cytosol] + L-valine zwitterion [periplasm] | several | - | (LIHHHGLC_03629 and LIHHHGLC_03628) or LIHHHGLC_05209 | -
L-valine reversible transport via proton symport (periplasm) | hydron [periplasm] + L-valine zwitterion [periplasm] -> hydron [cytosol] + L-valine zwitterion [cytosol] | several | - | LIHHHGLC_00442 | -
L-alanine transport via ABC system (periplasm) | L-alanine [periplasm] + ATP(4-) [cytosol] + H2O [cytosol] -> ADP(3-) [cytosol] + L-alanine [cytosol] + hydron [cytosol] + phosphate [cytosol] | several | - | LIHHHGLC_04401 and LIHHHGLC_04403 and LIHHHGLC_04402 and LIHHHGLC_04409 and LIHHHGLC_04404 | -
L-alanine export via facilited diffusion | L-alanine [cytosol] -> L-alanine [periplasm] | several | - | LIHHHGLC_03615 | -
L-alanine transport in via sodium symport (periplasm) | L-alanine [periplasm] + sodium(1+) [periplasm] -> L-alanine [cytosol] + sodium(1+) [cytosol] | several | - | LIHHHGLC_00006 | -
L-alanine transport in via proton symport (periplasm) | L-alanine [periplasm] + hydron [periplasm] -> L-alanine [cytosol] + hydron [cytosol] | several | - | LIHHHGLC_05277 or LIHHHGLC_05198 | -
L-cysteine uptake via ABC system (periplasm) | ATP(4-) [cytosol] + L-cysteine zwitterion [periplasm] + H2O [cytosol] -> ADP(3-) [cytosol] + L-cysteine zwitterion [cytosol] + hydron [cytosol] + phosphate [cytosol] | several | 3.6.3.21 | LIHHHGLC_02743 and LIHHHGLC_02745 and LIHHHGLC_02742 | -
L-cysteine export via ABC system (cytoplasm to periplasm) | ATP(4-) [cytosol] + L-cysteine zwitterion [cytosol] + H2O [cytosol] -> ADP(3-) [cytosol] + L-cysteine zwitterion [periplasm] + hydron [cytosol] + phosphate [cytosol] | several | 3.6.3.21 | LIHHHGLC_01074 and LIHHHGLC_01073 | -
L-cysteine export via facilitated transport | L-cysteine zwitterion [cytosol] -> L-cysteine zwitterion [periplasm] | several | - | LIHHHGLC_03529 or LIHHHGLC_01967 | -
L-leucine transport via ABC system (periplasm) | ATP(4-) [cytosol] + H2O [cytosol] + L-leucine zwitterion [periplasm] -> ADP(3-) [cytosol] + hydron [cytosol] + L-leucine zwitterion [cytosol] + phosphate [cytosol] | several | - | (LIHHHGLC_04402 and LIHHHGLC_04409 and LIHHHGLC_04404 and LIHHHGLC_04401 and LIHHHGLC_04403) or (LIHHHGLC_04405 and LIHHHGLC_04403 and LIHHHGLC_04402 and LIHHHGLC_04404 and LIHHHGLC_04401) | -
L-leucine transport out via proton antiport (periplasm) | hydron [periplasm] + L-leucine zwitterion [cytosol] -> hydron [cytosol] + L-leucine zwitterion [periplasm] | several | - | LIHHHGLC_02593 or LIHHHGLC_05209 | -
L-leucine reversible transport via proton symport (periplasm) | hydron [periplasm] + L-leucine zwitterion [periplasm] -> hydron [cytosol] + L-leucine zwitterion [cytosol] | several | - | LIHHHGLC_00442 | -
L-methionine transport via ABC system (periplasm) | ATP(4-) [cytosol] + H2O [cytosol] + L-methionine [periplasm] -> ADP(3-) [cytosol] + hydron [cytosol] + L-methionine [cytosol] + phosphate [cytosol] | several | - | LIHHHGLC_00196 and LIHHHGLC_00195 and LIHHHGLC_00197 | -
L-methionine tranport out via proton antiport (periplasm) | hydron [periplasm] + L-methionine [cytosol] -> hydron [cytosol] + L-methionine [periplasm] | several | - | LIHHHGLC_02593 or LIHHHGLC_05209 | -
L-serine via sodium symport (periplasm) | sodium(1+) [periplasm] + L-serine [periplasm] -> sodium(1+) [cytosol] + L-serine [cytosol] | several | - | LIHHHGLC_04057 | -
L-serine export via facilitated transport | L-serine [cytosol] -> L-serine [periplasm] | several | - | LIHHHGLC_01967 | -
L-serine reversible transport via proton symport (periplasm) | hydron [periplasm] + L-serine [periplasm] -> hydron [cytosol] + L-serine [cytosol] | several | - | LIHHHGLC_03748 or LIHHHGLC_04082 | -
L-isoleucine transport via ABC system (periplasm) | ATP(4-) [cytosol] + H2O [cytosol] + L-isoleucine zwitterion [periplasm] -> ADP(3-) [cytosol] + hydron [cytosol] + L-isoleucine zwitterion [cytosol] + phosphate [cytosol] | several | - | LIHHHGLC_04403 and LIHHHGLC_04402 and LIHHHGLC_04409 and LIHHHGLC_04404 and LIHHHGLC_04401 | -
L-isoleucine transport out via proton antiport (periplasm) | hydron [periplasm] + L-isoleucine zwitterion [cytosol] -> hydron [cytosol] + L-isoleucine zwitterion [periplasm] | several | - | LIHHHGLC_05209 | -
L-isoleucine reversible transport via proton symport (periplasm) | hydron [periplasm] + L-isoleucine zwitterion [periplasm] -> hydron [cytosol] + L-isoleucine zwitterion [cytosol] | several | - | LIHHHGLC_00442 | -
spermidine transport via ABC system (periplasm) | ATP(4-) [cytosol] + H2O [cytosol] + spermidine(3+) [periplasm] -> ADP(3-) [cytosol] + hydron [cytosol] + phosphate [cytosol] + spermidine(3+) [cytosol] | several | 3.6.3.31 | (LIHHHGLC_01576 and LIHHHGLC_01645 and LIHHHGLC_01577 and LIHHHGLC_01646) or (LIHHHGLC_02067 and LIHHHGLC_02068 and LIHHHGLC_02069 and LIHHHGLC_02070) | -
spermidine transport out via proton antiport (periplasm) | hydron [periplasm] + spermidine(3+) [cytosol] -> hydron [cytosol] + spermidine(3+) [periplasm] | several | - | LIHHHGLC_02387 and LIHHHGLC_02386 | -
Reduced glutathione via ABC system (periplasm) | ATP(4-) [cytosol] + glutathionate(1-) [periplasm] + H2O [cytosol] -> ADP(3-) [cytosol] + glutathionate(1-) [cytosol] + hydron [cytosol] + phosphate [cytosol] | several | - | LIHHHGLC_00914 and LIHHHGLC_00913 and LIHHHGLC_00912 and LIHHHGLC_00915 | -
glutathione export via ABC system (cytoplasm to periplasm) | ATP(4-) [cytosol] + glutathionate(1-) [cytosol] + H2O [cytosol] -> ADP(3-) [cytosol] + glutathionate(1-) [periplasm] + hydron [cytosol] + phosphate [cytosol] | several | - | LIHHHGLC_01073 and LIHHHGLC_01074 | -
glycine transport in via sodium symport (periplasm) | glycine [periplasm] + sodium(1+) [periplasm] -> glycine [cytosol] + sodium(1+) [cytosol] | several | - | LIHHHGLC_00006 | -
glycine transport via facillitated diffusion | glycine [cytosol] <-> glycine [periplasm] | several | - | LIHHHGLC_04974 | -
glycine transport in via proton symport (periplasm) | glycine [periplasm] + hydron [periplasm] -> glycine [cytosol] + hydron [cytosol] | several | - | LIHHHGLC_02596 or LIHHHGLC_05277 | -
beta-alanine transport in via proton symport (periplasm) | beta-alanine [periplasm] + hydron [periplasm] -> beta-alanine [cytosol] + hydron [cytosol] | several | - | LIHHHGLC_05277 | -
D-alanine transport in via proton symport (periplasm) | D-alanine [periplasm] + hydron [periplasm] -> D-alanine [cytosol] + hydron [cytosol] | several | - | LIHHHGLC_05277 | -
L-galactonate transport via proton symport (periplasm) | L-galactonate [periplasm] + hydron [periplasm] -> L-galactonate [cytosol] + hydron [cytosol] | several | - | LIHHHGLC_05403 | -
thymine transport out via proton antiport (periplasm) | hydron [periplasm] + thymine [cytosol] -> hydron [cytosol] + thymine [periplasm] | several | - | - | -
ethanolamine transport in via proton symport | ethanolaminium(1+) [periplasm] + hydron [periplasm] -> ethanolaminium(1+) [cytosol] + hydron [cytosol] | several | - | - | -
L-alanyl-L-glutamate transport in via proton symport (periplasm) | L-alanyl-L-glutamate(1-) [periplasm] + hydron [periplasm] -> L-alanyl-L-glutamate(1-) [cytosol] + hydron [cytosol] | several | - | LIHHHGLC_02425 or LIHHHGLC_04469 or LIHHHGLC_05198 or LIHHHGLC_00734 | -
L-alanyl-D-glutamate transport in via proton symport (periplasm) | L-alanyl-D-glutamate(1-) [periplasm] + hydron [periplasm] -> L-alanyl-D-glutamate(1-) [cytosol] + hydron [cytosol] | several | - | LIHHHGLC_00734 or LIHHHGLC_02425 or LIHHHGLC_04469 or LIHHHGLC_05198 | -
Biotin transport via proton symport (periplasm) | biotinate [periplasm] + hydron [periplasm] -> biotinate [cytosol] + hydron [cytosol] | several | - | - | -
D-tartrate transport via proton symport (3 H) (periplasm) | 3 hydron [periplasm] + D-tartrate(2-) [periplasm] -> 3 hydron [cytosol] + D-tartrate(2-) [cytosol] | several | - | LIHHHGLC_05190 | -
quorum signal AI-2 exporter | (2R,4S)-2-methyltetrahydrofuran-2,3,3,4-tetrol [cytosol] -> (2R,4S)-2-methyltetrahydrofuran-2,3,3,4-tetrol [periplasm] | several | - | LIHHHGLC_02388 | -
autoinducer-2 ABC transporter | ATP(4-) [cytosol] + H2O [cytosol] + (2R,4S)-2-methyltetrahydrofuran-2,3,3,4-tetrol [periplasm] -> ADP(3-) [cytosol] + hydron [cytosol] + (2R,4S)-2-methyltetrahydrofuran-2,3,3,4-tetrol [cytosol] + phosphate [cytosol] | several | - | LIHHHGLC_01986 and LIHHHGLC_01989 and LIHHHGLC_01987 and LIHHHGLC_01988 | -
cholate transport via proton antiport | Cholate c [cytosol] + hydron [periplasm] -> Cholate c [periplasm] + hydron [cytosol] | several | - | LIHHHGLC_05385 | -
4-hydroxybenzoate transport out via antiporter | 4-hydroxybenzoate [cytosol] + hydron [periplasm] -> 4-hydroxybenzoate [periplasm] + hydron [cytosol] | several | - | LIHHHGLC_04204 and LIHHHGLC_04205 | -
uric acid transporter | hydron [periplasm] + 7H-purine-2,6,8-triol [periplasm] -> hydron [cytosol] + 7H-purine-2,6,8-triol [cytosol] | several | - | LIHHHGLC_03859 | -
uridine transport in via proton symport (periplasm) | hydron [periplasm] + uridine [periplasm] -> hydron [cytosol] + uridine [cytosol] | several | - | GAP | -
L-xylulose transport in via proton symport (periplasm) | hydron [periplasm] + L-xylulose [periplasm] -> hydron [cytosol] + L-xylulose [cytosol] | several | - | GAP | -
S-methylmethionine permease (periplasm) | hydron [periplasm] + S-methyl-L-methionine [periplasm] -> hydron [cytosol] + S-methyl-L-methionine [cytosol] | several | - | GAP | -
D-galactonate transport via proton symport (periplasm) | D-galactonate [periplasm] + hydron [periplasm] -> D-galactonate [cytosol] + hydron [cytosol] | several | - | GAP | -

Subsystem: Transport, Inner Membrane